Pathway: One carbon pool by folate - Actinoplanes sp. SE50/110
KEGG pathway ase00670
Organism: Actinoplanes sp. SE50/110 (Prokaryotes > Bacteria > Actinomycetota > Actinoplanes)
Genes are placed on KEGG's reference pathway by orthology. The organism may not use every step.
Class: Metabolism > Metabolism of cofactors and vitamins

## Methionine degradation (module M00035, complete in this genome)
1. L-Methionine => S-Adenosyl-L-methionine. Orthophosphate + Diphosphate + S-Adenosyl-L-methionine <=> ATP + L-Methionine + H2O (R00177, EC 2.5.1.6). Catalysed by S-adenosylmethionine synthetase: metK (ACPL_6466).
2. S-Adenosyl-L-methionine => S-Adenosyl-L-homocysteine. S-Adenosyl-L-methionine + DNA cytosine <=> S-Adenosyl-L-homocysteine + 5-Methylcytosine in DNA (R04858, EC 2.1.1.37). Catalysed by DNA (cytosine-5)-methyltransferase 1: ACPL_5787.
3. S-Adenosyl-L-homocysteine => L-Homocysteine. S-Adenosyl-L-homocysteine + H2O <=> Adenosine + L-Homocysteine (R00192, EC 3.13.2.1). Catalysed by adenosylhomocysteinase: sahH (ACPL_623).
4. L-Serine + L-Homocysteine => L-Cystathionine. L-Serine + L-Homocysteine <=> L-Cystathionine + H2O (R01290, EC 4.2.1.22). Catalysed by cystathionine beta-synthase: cysM (ACPL_4764), ACPL_952.

## C1-unit interconversion, prokaryotes (module M00140, partly present)
1. Tetrahydrofolate <=> 5,10-Methylenetetrahydrofolate. 5,10-Methylenetetrahydrofolate + Glycine + H2O <=> Tetrahydrofolate + L-Serine (R00945, EC 2.1.2.1). Catalysed by glycine hydroxymethyltransferase: glyA (ACPL_609), glyA (ACPL_7454).
2. 5,10-Methylenetetrahydrofolate <=> 5,10-Methenyltetrahydrofolate. 5,10-Methylenetetrahydrofolate + NADP+ <=> 5,10-Methenyltetrahydrofolate + NADPH (R01220, EC 1.5.1.5). Catalysed by methylenetetrahydrofolate dehydrogenase (NADP+) / methenyltetrahydrofolate cyclohydrolase: folD (ACPL_7100).
3. 5,10-Methenyltetrahydrofolate <=> 10-Formyltetrahydrofolate. 5,10-Methenyltetrahydrofolate + H2O <=> 10-Formyltetrahydrofolate + H+ (R01655, EC 3.5.4.9). Catalysed by methylenetetrahydrofolate dehydrogenase (NADP+) / methenyltetrahydrofolate cyclohydrolase: folD.
4. 10-Formyltetrahydrofolate <=> Tetrahydrofolate. Reaction R00943. No gene is listed for this step.

## Further reactions
L-Cystathionine => L-Cysteine. L-Cystathionine + H2O <=> L-Cysteine + Ammonia + 2-Oxobutanoate (R01001, EC 4.4.1.1). Catalysed by cystathionine gamma-lyase: cysA (ACPL_7337).
Betaine aldehyde => Betaine. Betaine aldehyde + NAD+ + H2O <=> Betaine + NADH + 2 H+ (R02565, EC 1.2.1.8). Catalysed by betaine-aldehyde dehydrogenase: ACPL_2464, ACPL_2478.
Betaine aldehyde => Betaine. Betaine aldehyde + NADP+ + H2O <=> Betaine + NADPH + 2 H+ (R02566, EC 1.2.1.8). Catalysed by betaine-aldehyde dehydrogenase: ACPL_2464, ACPL_2478.
5-Methyltetrahydrofolate <=> Tetrahydrofolate. 5-Methyltetrahydrofolate + L-Homocysteine <=> Tetrahydrofolate + L-Methionine (R00946, EC 2.1.1.13). Catalysed by 5-methyltetrahydrofolate--homocysteine methyltransferase: metH (ACPL_1947).
Tetrahydrofolate <=> 5,10-Methylenetetrahydrofolate. [Protein]-S8-aminomethyldihydrolipoyllysine + Tetrahydrofolate <=> Dihydrolipoylprotein + 5,10-Methylenetetrahydrofolate + Ammonia (R04125, EC 2.1.2.10). Catalysed by glycine cleavage system T protein (aminomethyltransferase): gcvT (ACPL_1621), gcvT (ACPL_4517).
5,10-Methylenetetrahydrofolate <=> Dihydrofolate. dUMP + 5,10-Methylenetetrahydrofolate <=> Dihydrofolate + dTMP (R02101, EC 2.1.1.45). Catalysed by thymidylate synthase: thyA (ACPL_7080).
Dihydrofolate <=> Tetrahydrofolate. Tetrahydrofolate + NAD+ <=> Dihydrofolate + NADH + H+ (R00936, EC 1.5.1.3). Catalysed by dihydrofolate reductase: folA (ACPL_7079).
Dihydrofolate <=> Tetrahydrofolate. Tetrahydrofolate + NADP+ <=> Dihydrofolate + NADPH + H+ (R00939, EC 1.5.1.3). Catalysed by dihydrofolate reductase: folA.
5,10-Methylenetetrahydrofolate => 5-Methyltetrahydrofolate. 5-Methyltetrahydrofolate + NAD+ <=> 5,10-Methylenetetrahydrofolate + NADH + H+ (R07168, EC 1.5.1.54). Catalysed by methylenetetrahydrofolate reductase (NADH): ACPL_1709.
5,10-Methenyltetrahydrofolate => Folinic acid. Folinic acid <=> 5,10-Methenyltetrahydrofolate + H2O (R02300, EC 2.1.2.10). Catalysed by glycine cleavage system T protein (aminomethyltransferase): gcvT.
Folinic acid => 5,10-Methenyltetrahydrofolate. ATP + Folinic acid + H+ <=> ADP + Orthophosphate + 5,10-Methenyltetrahydrofolate (R02301, EC 6.3.3.2). Catalysed by 5-formyltetrahydrofolate cyclo-ligase: ACPL_7813.
5,10-Methenyltetrahydrofolate => Tetrahydrofolate. 5'-Phosphoribosylglycinamide + 5,10-Methenyltetrahydrofolate + H2O <=> 5'-Phosphoribosyl-N-formylglycinamide + Tetrahydrofolate (R04326, EC 2.1.2.2). Catalysed by phosphoribosylglycinamide formyltransferase 1: ACPL_6226, purN (ACPL_896).
10-Formyltetrahydrofolate => Tetrahydrofolate. 10-Formyltetrahydrofolate + H2O <=> Formate + Tetrahydrofolate (R00944, EC 3.5.1.10). Catalysed by formyltetrahydrofolate deformylase: purU (ACPL_2087).
10-Formyltetrahydrofolate <=> Tetrahydrofolate. 10-Formyltetrahydrofolate + 5'-Phosphoribosylglycinamide <=> Tetrahydrofolate + 5'-Phosphoribosyl-N-formylglycinamide (R04325, EC 2.1.2.2). Catalysed by phosphoribosylglycinamide formyltransferase 1: ACPL_6226, purN.
10-Formyltetrahydrofolate <=> Tetrahydrofolate. 10-Formyltetrahydrofolate + 1-(5'-Phosphoribosyl)-5-amino-4-imidazolecarboxamide <=> Tetrahydrofolate + 1-(5'-Phosphoribosyl)-5-formamido-4-imidazolecarboxamide (R04560, EC 2.1.2.3). Catalysed by phosphoribosylaminoimidazolecarboxamide formyltransferase / IMP cyclohydrolase: purH (ACPL_897).
Folate => Tetrahydrofolate. Tetrahydrofolate + 2 NAD+ <=> Folate + 2 NADH + 2 H+ (R00937, EC 1.5.1.3). Catalysed by dihydrofolate reductase: folA.
Folate => Tetrahydrofolate. Tetrahydrofolate + 2 NADP+ <=> Folate + 2 NADPH + 2 H+ (R00940, EC 1.5.1.3). Catalysed by dihydrofolate reductase: folA.
Folate <=> Dihydrofolate. Dihydrofolate + NAD+ <=> Folate + NADH + H+ (R02235, EC 1.5.1.3). Catalysed by dihydrofolate reductase: folA.
Folate <=> Dihydrofolate. Dihydrofolate + NADP+ <=> Folate + NADPH + H+ (R02236, EC 1.5.1.3). Catalysed by dihydrofolate reductase: folA.

## Other genes on the map
gcvP (ACPL_4412): glycine dehydrogenase [K00281; EC 1.4.4.2]
lpdA (ACPL_1618): dihydrolipoamide dehydrogenase [K00382; EC 1.8.1.4]
lpd (ACPL_2053): dihydrolipoamide dehydrogenase [K00382; EC 1.8.1.4]
gcvH (ACPL_5074): Glycine cleavage system H protein [K02437]

## Modules complete in this genome
Tetrahydrofolate biosynthesis, GTP => THF (M00126)
Methionine degradation (M00035)
Cysteine biosynthesis, homocysteine + serine => cysteine (M00338)
Glycine cleavage system (M00621)
